Butanoate metabolism in Listeria monocytogenes serotype 1/2a str. 02-5993
Subsystem of 1196180.3 (emmamglass/PATHGENN), a genome-scale metabolic model of Listeria monocytogenes serotype 1/2a str. 02-5993. It holds 4 reactions and 6 genes.
The model file names no subsystems; reactions are grouped by the subsystem or pathway that their identifiers have in BiGG, VMH, KEGG or MetaCyc, so a group may be only a fragment of its pathway.
Identifiers like lmo:lmo1992 are KEGG genes, often of other species, which seem to stand in for this genome's matching genes.

reaction | equation | compartment | EC | gene rule | PMID
rxn15383_c: (S)-2-Hydroxy-2-Methyl-3-Oxobutanoate Carboxy-Lyase | H+ + (2S)-2-hydroxy-2-methyl-3-oxobutanoate → (-)-acetoin + CO2 | cytosol | 4.1.1.5 | lmo:lmo1992 | -
rxn01236_c: Atp:Butanoate 1-Phosphotransferase | Butyrate + ATP ⇌ Butanoylphosphate + ADP | cytosol | 2.7.2.7 | lmo:lmo1370 | -
rxn00871_c: Butanoyl-Coa:Phosphate Butanoyltransferase | Butyryl-CoA + Phosphate ⇌ Butanoylphosphate + CoA | cytosol | 2.3.1.19 | cni:Calni_0776 or lmn:LM5578_1508 | -
rxn34627_c: butanal dehydrogenase | Butanal + NAD + CoA ⇌ NADH + H+ + Butyryl-CoA | cytosol | 1.2.1.10, 1.2.1.57, 1.2.1.87 | lmo:lmo1634 or lmn:LM5578_1252 | -